Cardiolipin Biosynthesis CL(i-14:0/a-15:0/a-21:0/i-22:0) (SMP0061244, PW062195)

Organism: Homo sapiens
Category: Disease

Description
Cardiolipin (CL) is an important component of the inner mitochondrial membrane where it constitutes about 20% of the total lipid composition. It is essential for the optimal function of numerous enzymes that are involved in mitochondrial energy metabolism. (Wikipedia) Cardiolipin biosynthesis occurs mainly in the mitochondria, but there also exists an alternative synthesis route for CDP-diacylglycerol that takes place in the endoplasmic reticulum. This second route may supplement this pathway. All membrane-localized enzymes are coloured dark green in the image. First, dihydroxyacetone phosphate (or glycerone phosphate) from glycolysis is used by the cytosolic enzyme glycerol-3-phosphate dehydrogenase [NAD(+)] to synthesize sn-glycerol 3-phosphate. Second, the mitochondrial outer membrane enzyme glycerol-3-phosphate acyltransferase esterifies an acyl-group to the sn-1 position of sn-glycerol 3-phosphate to form 1-acyl-sn-glycerol 3-phosphate (lysophosphatidic acid or LPA). Third, the enzyme 1-acyl-sn-glycerol-3-phosphate acyltransferase converts LPA into phosphatidic acid (PA or 1,2-diacyl-sn-glycerol 3-phosphate) by esterifying an acyl-group to the sn-2 position of the glycerol backbone. PA is then transferred to the inner mitochondrial membrane to continue cardiolipin synthesis. Fourth, magnesium-dependent phosphatidate cytidylyltransferase catalyzes the conversion of PA into CDP-diacylglycerol. Fifth, CDP-diacylglycerol--glycerol-3-phosphate 3-phosphatidyltransferase synthesizes phosphatidylglycerophosphate (PGP). Sixth, phosphatidylglycerophosphatase and protein-tyrosine phosphatase dephosphorylates PGP to form phosphatidylglycerol (PG). Last, cardiolipin synthase catalyzes the synthesis of cardiolipin by transferring a phosphatidyl group from a second CDP-diacylglycerol to PG. It requires a divalent metal cation cofactor. Newly synthesized cardiolipins undergo remodeling, a process carried out by the enzyme tafazzin. A mutated tafazzin gene disrupts this post-synthetic remodeling and causes Barth syndrome (BTHS), an X-linked human disease (PMID: 16973164). BTHS patients seem to lack acyl specificity and consequently, many potential cardiolipin species can exist (PMID: 16226238).

Reactions and transport
1. NADH + Dihydroxyacetone phosphate + Hydrogen Ion => NAD + Glycerol 3-phosphate; catalysed by Glycerol-3-phosphate dehydrogenase [NAD(+)], cytoplasmic (GPD1)
2. Isotetradecanoyl-CoA + Glycerol 3-phosphate => Coenzyme A + LPA(i-14:0/0:0); catalysed by Glycerol-3-phosphate acyltransferase 1, mitochondrial (GPAM)
3. LPA(i-14:0/0:0) + Anteisopentadecanoyl-CoA => Coenzyme A + PA(i-14:0/a-15:0); catalysed by 1-acyl-sn-glycerol-3-phosphate acyltransferase epsilon (AGPAT5)
4. Cytidine triphosphate + PA(i-14:0/a-15:0) => CDP-DG(i-14:0/a-15:0) + Pyrophosphate; catalysed by Phosphatidate cytidylyltransferase 2 (CDS2); EC 2.7.7.41
5. CDP-DG(i-14:0/a-15:0) + Glycerol 3-phosphate => Cytidine monophosphate + PGP(i-14:0/a-15:0); catalysed by CDP-diacylglycerol--glycerol-3-phosphate 3-phosphatidyltransferase, mitochondrial (PGS1); EC 2.7.8.5
6. Water + PGP(i-14:0/a-15:0) => PG(i-14:0/a-15:0) + Phosphate; catalysed by Phosphatidylglycerophosphatase and protein-tyrosine phosphatase 1 (PTPMT1)
7. CDP-DG(a-21:0/i-22:0) + PG(i-14:0/a-15:0) => Cytidine monophosphate + CL(i-14:0/a-15:0/a-21:0/i-22:0); catalysed by Cardiolipin synthase (CRLS1)

Linked pathways
Glycolysis via Dihydroxyacetone phosphate

Proteins
Phosphatidate cytidylyltransferase 2 (CDS2, O95674); Cardiolipin synthase (CRLS1, Q9UJA2); CDP-diacylglycerol--glycerol-3-phosphate 3-phosphatidyltransferase, mitochondrial (PGS1, Q32NB8); Glycerol-3-phosphate acyltransferase 1, mitochondrial (GPAM, Q9HCL2); Glycerol-3-phosphate dehydrogenase [NAD(+)], cytoplasmic (GPD1, P21695); Phosphatidylglycerophosphatase and protein-tyrosine phosphatase 1 (PTPMT1, Q8WUK0); 1-acyl-sn-glycerol-3-phosphate acyltransferase epsilon (AGPAT5, Q9NUQ2)

Metabolites
Anteisopentadecanoyl-CoA; CDP-DG(a-21:0/i-22:0); CDP-DG(i-14:0/a-15:0); CL(i-14:0/a-15:0/a-21:0/i-22:0); Coenzyme A; Cytidine monophosphate; Cytidine triphosphate; Dihydroxyacetone phosphate; Glycerol 3-phosphate; Hydrogen Ion; Isotetradecanoyl-CoA; LPA(i-14:0/0:0); NAD; NADH; PA(i-14:0/a-15:0); PG(i-14:0/a-15:0); PGP(i-14:0/a-15:0); Phosphate; Pyrophosphate; Water

References
PMID 16678169, PMID 21173190, PMID 22409430, PMID 18238778, PMID 16460752, PMID 24549054, PMID 7772607, PMID 14702039, PMID 17974005